Pathway: Metabolic pathways - Pseudofrankia inefficax (part 1 of 9)
KEGG pathway fri01100
Organism: Pseudofrankia inefficax (Prokaryotes > Bacteria > Actinomycetota > Pseudofrankia)
Derived from the reference map by orthology, which does not show that the pathway is active here.
Class: Pathway map

## beta-Oxidation (module M00087, complete in this genome)
Step 1: Palmitoyl-CoA <=> trans-Hexadec-2-enoyl-CoA. Palmitoyl-CoA + FAD <=> trans-Hexadec-2-enoyl-CoA + FADH2 (R01279, EC 1.3.8.7). Catalysed by acyl-CoA dehydrogenase: FraEuI1c_2789, FraEuI1c_2803, FraEuI1c_3231, FraEuI1c_3391, FraEuI1c_3837, FraEuI1c_4069, FraEuI1c_4193, FraEuI1c_5315, FraEuI1c_5385, FraEuI1c_5403, FraEuI1c_5642, FraEuI1c_6672.
Step 2: trans-Hexadec-2-enoyl-CoA <=> (S)-3-Hydroxyhexadecanoyl-CoA. (S)-3-Hydroxyhexadecanoyl-CoA <=> trans-Hexadec-2-enoyl-CoA + H2O (R04738, EC 4.2.1.17). Catalysed by enoyl-CoA hydratase: FraEuI1c_5229; 3-hydroxyacyl-CoA dehydrogenase / enoyl-CoA hydratase / 3-hydroxybutyryl-CoA epimerase: FraEuI1c_5724.
Step 3: (S)-3-Hydroxyhexadecanoyl-CoA <=> 3-Oxopalmitoyl-CoA. (S)-3-Hydroxyhexadecanoyl-CoA + NAD+ <=> 3-Oxopalmitoyl-CoA + NADH + H+ (R04737, EC 1.1.1.35). Catalysed by 3-hydroxyacyl-CoA dehydrogenase / enoyl-CoA hydratase / 3-hydroxybutyryl-CoA epimerase: FraEuI1c_5724.
Step 4: 3-Oxopalmitoyl-CoA <=> Tetradecanoyl-CoA + Acetyl-CoA. Tetradecanoyl-CoA + Acetyl-CoA <=> CoA + 3-Oxopalmitoyl-CoA (R03991, EC 2.3.1.16). Catalysed by acetyl-CoA acyltransferase: FraEuI1c_2284, FraEuI1c_2487, FraEuI1c_2788, FraEuI1c_3234, FraEuI1c_3802, FraEuI1c_4202, FraEuI1c_4549, FraEuI1c_5285, FraEuI1c_5434, FraEuI1c_5441.
Step 5: Tetradecanoyl-CoA <=> trans-Tetradec-2-enoyl-CoA. Tetradecanoyl-CoA + FAD <=> trans-Tetradec-2-enoyl-CoA + FADH2 (R03990, EC 1.3.8.7). Catalysed by acyl-CoA dehydrogenase: FraEuI1c_2789, FraEuI1c_2803, FraEuI1c_3231, FraEuI1c_3391, FraEuI1c_3837, FraEuI1c_4069, FraEuI1c_4193, FraEuI1c_5315, FraEuI1c_5385, FraEuI1c_5403, FraEuI1c_5642, FraEuI1c_6672.
Step 6: trans-Tetradec-2-enoyl-CoA <=> (S)-3-Hydroxytetradecanoyl-CoA. (S)-3-Hydroxytetradecanoyl-CoA <=> trans-Tetradec-2-enoyl-CoA + H2O (R04740, EC 4.2.1.17). Catalysed by enoyl-CoA hydratase: FraEuI1c_5229; 3-hydroxyacyl-CoA dehydrogenase / enoyl-CoA hydratase / 3-hydroxybutyryl-CoA epimerase: FraEuI1c_5724.
Step 7: (S)-3-Hydroxytetradecanoyl-CoA <=> 3-Oxotetradecanoyl-CoA. (S)-3-Hydroxytetradecanoyl-CoA + NAD+ <=> 3-Oxotetradecanoyl-CoA + NADH (R04739, EC 1.1.1.35). Catalysed by 3-hydroxyacyl-CoA dehydrogenase / enoyl-CoA hydratase / 3-hydroxybutyryl-CoA epimerase: FraEuI1c_5724.
Step 8: 3-Oxotetradecanoyl-CoA <=> Lauroyl-CoA + Acetyl-CoA. Lauroyl-CoA + Acetyl-CoA <=> CoA + 3-Oxotetradecanoyl-CoA (R03858, EC 2.3.1.16). Catalysed by acetyl-CoA acyltransferase: FraEuI1c_2284, FraEuI1c_2487, FraEuI1c_2788, FraEuI1c_3234, FraEuI1c_3802, FraEuI1c_4202, FraEuI1c_4549, FraEuI1c_5285, FraEuI1c_5434, FraEuI1c_5441.
Step 9: Lauroyl-CoA <=> 2-trans-Dodecenoyl-CoA. Lauroyl-CoA + FAD <=> 2-trans-Dodecenoyl-CoA + FADH2 (R03857, EC 1.3.8.7). Catalysed by acyl-CoA dehydrogenase: FraEuI1c_2789, FraEuI1c_2803, FraEuI1c_3231, FraEuI1c_3391, FraEuI1c_3837, FraEuI1c_4069, FraEuI1c_4193, FraEuI1c_5315, FraEuI1c_5385, FraEuI1c_5403, FraEuI1c_5642, FraEuI1c_6672.
Step 10: 2-trans-Dodecenoyl-CoA <=> (S)-3-Hydroxydodecanoyl-CoA. (S)-3-Hydroxydodecanoyl-CoA <=> 2-trans-Dodecenoyl-CoA + H2O (R04170, EC 4.2.1.17). Catalysed by enoyl-CoA hydratase: FraEuI1c_5229; 3-hydroxyacyl-CoA dehydrogenase / enoyl-CoA hydratase / 3-hydroxybutyryl-CoA epimerase: FraEuI1c_5724.
Step 11: (S)-3-Hydroxydodecanoyl-CoA <=> 3-Oxododecanoyl-CoA. (S)-3-Hydroxydodecanoyl-CoA + NAD+ <=> 3-Oxododecanoyl-CoA + NADH + H+ (R04741, EC 1.1.1.35). Catalysed by 3-hydroxyacyl-CoA dehydrogenase / enoyl-CoA hydratase / 3-hydroxybutyryl-CoA epimerase: FraEuI1c_5724.
Step 12: 3-Oxododecanoyl-CoA <=> Decanoyl-CoA + Acetyl-CoA. Decanoyl-CoA + Acetyl-CoA <=> CoA + 3-Oxododecanoyl-CoA (R04742, EC 2.3.1.16). Catalysed by acetyl-CoA acyltransferase: FraEuI1c_2284, FraEuI1c_2487, FraEuI1c_2788, FraEuI1c_3234, FraEuI1c_3802, FraEuI1c_4202, FraEuI1c_4549, FraEuI1c_5285, FraEuI1c_5434, FraEuI1c_5441.
Step 13: Decanoyl-CoA <=> trans-Dec-2-enoyl-CoA. Decanoyl-CoA + FAD <=> trans-Dec-2-enoyl-CoA + FADH2 (R04754, EC 1.3.8.7). Catalysed by acyl-CoA dehydrogenase: FraEuI1c_2789, FraEuI1c_2803, FraEuI1c_3231, FraEuI1c_3391, FraEuI1c_3837, FraEuI1c_4069, FraEuI1c_4193, FraEuI1c_5315, FraEuI1c_5385, FraEuI1c_5403, FraEuI1c_5642, FraEuI1c_6672.
Step 14: trans-Dec-2-enoyl-CoA <=> (S)-Hydroxydecanoyl-CoA. (S)-Hydroxydecanoyl-CoA <=> trans-Dec-2-enoyl-CoA + H2O (R04744, EC 4.2.1.17). Catalysed by enoyl-CoA hydratase: FraEuI1c_5229; 3-hydroxyacyl-CoA dehydrogenase / enoyl-CoA hydratase / 3-hydroxybutyryl-CoA epimerase: FraEuI1c_5724.
Step 15: (S)-Hydroxydecanoyl-CoA <=> 3-Oxodecanoyl-CoA. Reaction R04743. No gene is listed for this step.
Step 16: 3-Oxodecanoyl-CoA <=> Octanoyl-CoA + Acetyl-CoA. Octanoyl-CoA + Acetyl-CoA <=> CoA + 3-Oxodecanoyl-CoA (R03778, EC 2.3.1.16). Catalysed by acetyl-CoA acyltransferase: FraEuI1c_2284, FraEuI1c_2487, FraEuI1c_2788, FraEuI1c_3234, FraEuI1c_3802, FraEuI1c_4202, FraEuI1c_4549, FraEuI1c_5285, FraEuI1c_5434, FraEuI1c_5441.
Step 17: Octanoyl-CoA <=> trans-Oct-2-enoyl-CoA. Octanoyl-CoA + FAD <=> trans-Oct-2-enoyl-CoA + FADH2 (R03777, EC 1.3.8.7). Catalysed by acyl-CoA dehydrogenase: FraEuI1c_2789, FraEuI1c_2803, FraEuI1c_3231, FraEuI1c_3391, FraEuI1c_3837, FraEuI1c_4069, FraEuI1c_4193, FraEuI1c_5315, FraEuI1c_5385, FraEuI1c_5403, FraEuI1c_5642, FraEuI1c_6672.
Step 18: trans-Oct-2-enoyl-CoA <=> (S)-3-Hydroxyoctanoyl-CoA. (S)-3-Hydroxyoctanoyl-CoA <=> trans-Oct-2-enoyl-CoA + H2O (R04746, EC 4.2.1.17). Catalysed by enoyl-CoA hydratase: FraEuI1c_5229; 3-hydroxyacyl-CoA dehydrogenase / enoyl-CoA hydratase / 3-hydroxybutyryl-CoA epimerase: FraEuI1c_5724.
Step 19: (S)-3-Hydroxyoctanoyl-CoA <=> 3-Oxooctanoyl-CoA. (S)-3-Hydroxyoctanoyl-CoA + NAD+ <=> 3-Oxooctanoyl-CoA + NADH + H+ (R04745, EC 1.1.1.35). Catalysed by 3-hydroxyacyl-CoA dehydrogenase / enoyl-CoA hydratase / 3-hydroxybutyryl-CoA epimerase: FraEuI1c_5724.
Step 20: 3-Oxooctanoyl-CoA <=> Hexanoyl-CoA + Acetyl-CoA. Hexanoyl-CoA + Acetyl-CoA <=> CoA + 3-Oxooctanoyl-CoA (R04747, EC 2.3.1.16). Catalysed by acetyl-CoA acyltransferase: FraEuI1c_2284, FraEuI1c_2487, FraEuI1c_2788, FraEuI1c_3234, FraEuI1c_3802, FraEuI1c_4202, FraEuI1c_4549, FraEuI1c_5285, FraEuI1c_5434, FraEuI1c_5441.
Step 21: Hexanoyl-CoA <=> trans-Hex-2-enoyl-CoA. Hexanoyl-CoA + FAD <=> trans-Hex-2-enoyl-CoA + FADH2 (R04751, EC 1.3.8.7). Catalysed by acyl-CoA dehydrogenase: FraEuI1c_2789, FraEuI1c_2803, FraEuI1c_3231, FraEuI1c_3391, FraEuI1c_3837, FraEuI1c_4069, FraEuI1c_4193, FraEuI1c_5315, FraEuI1c_5385, FraEuI1c_5403, FraEuI1c_5642, FraEuI1c_6672.
Step 22: trans-Hex-2-enoyl-CoA <=> (S)-Hydroxyhexanoyl-CoA. (S)-Hydroxyhexanoyl-CoA <=> trans-Hex-2-enoyl-CoA + H2O (R04749, EC 4.2.1.17). Catalysed by enoyl-CoA hydratase: FraEuI1c_5229; 3-hydroxyacyl-CoA dehydrogenase / enoyl-CoA hydratase / 3-hydroxybutyryl-CoA epimerase: FraEuI1c_5724.
Step 23: (S)-Hydroxyhexanoyl-CoA <=> 3-Oxohexanoyl-CoA. (S)-Hydroxyhexanoyl-CoA + NAD+ <=> 3-Oxohexanoyl-CoA + NADH + H+ (R04748, EC 1.1.1.35). Catalysed by 3-hydroxyacyl-CoA dehydrogenase / enoyl-CoA hydratase / 3-hydroxybutyryl-CoA epimerase: FraEuI1c_5724.
Step 24: 3-Oxohexanoyl-CoA <=> Butanoyl-CoA + Acetyl-CoA. Acetyl-CoA + Butanoyl-CoA <=> CoA + 3-Oxohexanoyl-CoA (R01177, EC 2.3.1.16, 2.3.1.9). Catalysed by acetyl-CoA C-acetyltransferase: FraEuI1c_0069, FraEuI1c_0959, FraEuI1c_1252, FraEuI1c_1370, FraEuI1c_1893, FraEuI1c_2516, FraEuI1c_3337, FraEuI1c_5255, FraEuI1c_5456, FraEuI1c_5641, FraEuI1c_5725; acetyl-CoA acyltransferase: FraEuI1c_2284, FraEuI1c_2487, FraEuI1c_2788, FraEuI1c_3234, FraEuI1c_3802, FraEuI1c_4202, FraEuI1c_4549, FraEuI1c_5285, FraEuI1c_5434, FraEuI1c_5441.
Step 25: Butanoyl-CoA <=> Crotonoyl-CoA. Butanoyl-CoA + FAD <=> FADH2 + Crotonoyl-CoA (R01175, EC 1.3.8.7). Catalysed by acyl-CoA dehydrogenase: FraEuI1c_2789, FraEuI1c_2803, FraEuI1c_3231, FraEuI1c_3391, FraEuI1c_3837, FraEuI1c_4069, FraEuI1c_4193, FraEuI1c_5315, FraEuI1c_5385, FraEuI1c_5403, FraEuI1c_5642, FraEuI1c_6672.
Step 26: Crotonoyl-CoA <=> (S)-3-Hydroxybutanoyl-CoA. (S)-3-Hydroxybutanoyl-CoA <=> Crotonoyl-CoA + H2O (R03026, EC 4.2.1.17). Catalysed by enoyl-CoA hydratase: FraEuI1c_5229; 3-hydroxyacyl-CoA dehydrogenase / enoyl-CoA hydratase / 3-hydroxybutyryl-CoA epimerase: FraEuI1c_5724.
Step 27: (S)-3-Hydroxybutanoyl-CoA <=> Acetoacetyl-CoA. (S)-3-Hydroxybutanoyl-CoA + NAD+ <=> Acetoacetyl-CoA + NADH + H+ (R01975, EC 1.1.1.35). Catalysed by 3-hydroxyacyl-CoA dehydrogenase / enoyl-CoA hydratase / 3-hydroxybutyryl-CoA epimerase: FraEuI1c_5724.
Step 28: Acetoacetyl-CoA <=> Acetyl-CoA. 2 Acetyl-CoA <=> CoA + Acetoacetyl-CoA (R00238, EC 2.3.1.16, 2.3.1.9). Catalysed by acetyl-CoA C-acetyltransferase: FraEuI1c_0069, FraEuI1c_0959, FraEuI1c_1252, FraEuI1c_1370, FraEuI1c_1893, FraEuI1c_2516, FraEuI1c_3337, FraEuI1c_5255, FraEuI1c_5456, FraEuI1c_5641, FraEuI1c_5725; acetyl-CoA acyltransferase: FraEuI1c_2284, FraEuI1c_2487, FraEuI1c_2788, FraEuI1c_3234, FraEuI1c_3802, FraEuI1c_4202, FraEuI1c_4549, FraEuI1c_5285, FraEuI1c_5434, FraEuI1c_5441.

## Citrate cycle (TCA cycle, Krebs cycle) (module M00009, complete in this genome)
Step 1: Acetyl-CoA + Oxaloacetate <=> Citrate. Citrate + CoA <=> Acetyl-CoA + H2O + Oxaloacetate (R00351, EC 2.3.3.1). Catalysed by citrate synthase: FraEuI1c_2897, FraEuI1c_3017, FraEuI1c_3018, FraEuI1c_7093, FraEuI1c_7095.
Step 2: Citrate <=> Isocitrate. Citrate <=> cis-Aconitate + H2O (R01325, EC 4.2.1.3). Catalysed by aconitate hydratase: FraEuI1c_2259. Then: Isocitrate <=> cis-Aconitate + H2O (R01900, EC 4.2.1.3). Catalysed by aconitate hydratase: FraEuI1c_2259. Alternatively: Citrate <=> Isocitrate (R01324, EC 4.2.1.3). Catalysed by aconitate hydratase: FraEuI1c_2259.
Step 3: Isocitrate <=> 2-Oxoglutarate. Isocitrate + NADP+ <=> Oxalosuccinate + NADPH + H+ (R01899, EC 1.1.1.42). Catalysed by isocitrate dehydrogenase: FraEuI1c_6152. Then: Oxalosuccinate <=> 2-Oxoglutarate + CO2 (R00268, EC 1.1.1.42). Catalysed by isocitrate dehydrogenase: FraEuI1c_6152. Alternatively: Isocitrate + NADP+ <=> 2-Oxoglutarate + CO2 + NADPH + H+ (R00267, EC 1.1.1.42). Catalysed by isocitrate dehydrogenase: FraEuI1c_6152.
Step 4: 2-Oxoglutarate + Enzyme N6-(lipoyl)lysine => [Dihydrolipoyllysine-residue succinyltransferase] S-succinyldihydrolipoyllysine. 2-Oxoglutarate + Thiamin diphosphate <=> 3-Carboxy-1-hydroxypropyl-ThPP + CO2 (R00621, EC 1.2.4.2). Catalysed by multifunctional 2-oxoglutarate metabolism enzyme: FraEuI1c_0822. Then: 3-Carboxy-1-hydroxypropyl-ThPP + Enzyme N6-(lipoyl)lysine <=> [Dihydrolipoyllysine-residue succinyltransferase] S-succinyldihydrolipoyllysine + Thiamin diphosphate (R03316, EC 1.2.4.2). Catalysed by multifunctional 2-oxoglutarate metabolism enzyme: FraEuI1c_0822. Alternatively: 2-Oxoglutarate + Enzyme N6-(lipoyl)lysine <=> [Dihydrolipoyllysine-residue succinyltransferase] S-succinyldihydrolipoyllysine + CO2 (R01700, EC 1.2.4.2). Catalysed by multifunctional 2-oxoglutarate metabolism enzyme: FraEuI1c_0822.
Step 5: [Dihydrolipoyllysine-residue succinyltransferase] S-succinyldihydrolipoyllysine => Succinyl-CoA + Enzyme N6-(dihydrolipoyl)lysine. Succinyl-CoA + Enzyme N6-(dihydrolipoyl)lysine <=> CoA + [Dihydrolipoyllysine-residue succinyltransferase] S-succinyldihydrolipoyllysine (R02570, EC 2.3.1.61). Catalysed by multifunctional 2-oxoglutarate metabolism enzyme: FraEuI1c_0822.
Step 6: Enzyme N6-(dihydrolipoyl)lysine <=> Enzyme N6-(lipoyl)lysine. Enzyme N6-(dihydrolipoyl)lysine + NAD+ <=> Enzyme N6-(lipoyl)lysine + NADH + H+ (R07618, EC 1.8.1.4). Catalysed by dihydrolipoyl dehydrogenase: FraEuI1c_1769.
* Alternative to steps 4-5: 2-Oxoglutarate <=> Succinyl-CoA. 2 Reduced ferredoxin + Succinyl-CoA + CO2 + 2 H+ <=> 2 Oxidized ferredoxin + 2-Oxoglutarate + CoA (R01197, EC 1.2.7.11, 1.2.7.3). Catalysed by 2-oxoglutarate/2-oxoacid ferredoxin oxidoreductase subunit alpha: FraEuI1c_6256; 2-oxoglutarate/2-oxoacid ferredoxin oxidoreductase subunit beta: FraEuI1c_6257.
Step 7: Succinyl-CoA <=> Succinate. ATP + Succinate + CoA <=> ADP + Orthophosphate + Succinyl-CoA (R00405, EC 6.2.1.5). Catalysed by succinyl-CoA synthetase alpha subunit: FraEuI1c_6160; succinyl-CoA synthetase beta subunit: FraEuI1c_6161.
Step 8: Succinate <=> Fumarate. Quinone + Succinate <=> Hydroquinone + Fumarate (R02164, EC 1.3.5.1). Catalysed by succinate dehydrogenase flavoprotein subunit: FraEuI1c_2077, FraEuI1c_5794; succinate dehydrogenase iron-sulfur subunit: FraEuI1c_2078, FraEuI1c_5795; succinate dehydrogenase cytochrome b subunit: FraEuI1c_2076.
Step 9: Fumarate <=> (S)-Malate. (S)-Malate <=> Fumarate + H2O (R01082, EC 4.2.1.2). Catalysed by fumarate hydratase, class II: FraEuI1c_0691.
Step 10: (S)-Malate <=> Oxaloacetate. (S)-Malate + NAD+ <=> Oxaloacetate + NADH + H+ (R00342, EC 1.1.1.37). Catalysed by malate dehydrogenase: FraEuI1c_4622.

## Pentose phosphate pathway (Pentose phosphate cycle) (module M00004, complete in this genome)
Step 1: beta-D-Glucose 6-phosphate <=> D-Glucono-1,5-lactone 6-phosphate. beta-D-Glucose 6-phosphate + NADP+ <=> D-Glucono-1,5-lactone 6-phosphate + NADPH + H+ (R02736, EC 1.1.1.363, 1.1.1.49). Catalysed by glucose-6-phosphate 1-dehydrogenase: FraEuI1c_4865. Alternatively: beta-D-Glucose 6-phosphate + NAD+ <=> D-Glucono-1,5-lactone 6-phosphate + NADH + H+ (R10907, EC 1.1.1.363). Catalysed by glucose-6-phosphate 1-dehydrogenase: FraEuI1c_4865.
Step 2: D-Glucono-1,5-lactone 6-phosphate <=> 6-Phospho-D-gluconate. D-Glucono-1,5-lactone 6-phosphate + H2O <=> 6-Phospho-D-gluconate (R02035, EC 3.1.1.31). Catalysed by 6-phosphogluconolactonase: FraEuI1c_4867.
Step 3: 6-Phospho-D-gluconate <=> D-Ribulose 5-phosphate. 6-Phospho-D-gluconate + NADP+ <=> D-Ribulose 5-phosphate + CO2 + NADPH + H+ (R01528, EC 1.1.1.44). Catalysed by 6-phosphogluconate dehydrogenase: FraEuI1c_1222. Alternatively: 6-Phospho-D-gluconate + NAD+ <=> D-Ribulose 5-phosphate + CO2 + NADH + H+ (R10221, EC 1.1.1.343). Catalysed by 6-phosphogluconate dehydrogenase: FraEuI1c_1222.
Step 4: D-Ribulose 5-phosphate <=> D-Xylulose 5-phosphate (R01529, EC 5.1.3.1). Catalysed by ribulose-phosphate 3-epimerase: FraEuI1c_1694.
Step 5: From the product of step 3: D-Ribulose 5-phosphate <=> D-Ribose 5-phosphate. D-Ribose 5-phosphate <=> D-Ribulose 5-phosphate (R01056, EC 5.3.1.6). Catalysed by ribose 5-phosphate isomerase B: FraEuI1c_5123.
Step 6: D-Ribose 5-phosphate + D-Xylulose 5-phosphate <=> Sedoheptulose 7-phosphate + D-Glyceraldehyde 3-phosphate. Sedoheptulose 7-phosphate + D-Glyceraldehyde 3-phosphate <=> D-Ribose 5-phosphate + D-Xylulose 5-phosphate (R01641, EC 2.2.1.1). Catalysed by transketolase: FraEuI1c_2218, FraEuI1c_6477.
Step 7: Sedoheptulose 7-phosphate + D-Glyceraldehyde 3-phosphate <=> D-Erythrose 4-phosphate + D-Fructose 6-phosphate (R08575, EC 2.2.1.2). Catalysed by transaldolase: FraEuI1c_4864, FraEuI1c_6476.
Step 8: D-Erythrose 4-phosphate + D-Xylulose 5-phosphate <=> D-Fructose 6-phosphate + D-Glyceraldehyde 3-phosphate. D-Fructose 6-phosphate + D-Glyceraldehyde 3-phosphate <=> D-Erythrose 4-phosphate + D-Xylulose 5-phosphate (R01067, EC 2.2.1.1). Catalysed by transketolase: FraEuI1c_2218, FraEuI1c_6477.
Step 9: D-Fructose 6-phosphate <=> alpha-D-Glucose 6-phosphate. alpha-D-Glucose 6-phosphate <=> D-Fructose 6-phosphate (R13199, EC 5.3.1.9). Catalysed by glucose-6-phosphate isomerase: FraEuI1c_7134; glucose/mannose-6-phosphate isomerase: FraEuI1c_6059.
Step 10: alpha-D-Glucose 6-phosphate <=> beta-D-Glucose 6-phosphate (R02739, EC 5.3.1.9). Catalysed by glucose-6-phosphate isomerase: FraEuI1c_7134; glucose/mannose-6-phosphate isomerase: FraEuI1c_6059.

## Valine/isoleucine biosynthesis, pyruvate => valine / 2-oxobutanoate => isoleucine (module M00019, complete in this genome)
Step 1: Pyruvate <=> (S)-2-Acetolactate. (S)-2-Acetolactate + CO2 <=> 2 Pyruvate (R00226, EC 2.2.1.6). Catalysed by acetolactate synthase I/II/III large subunit: FraEuI1c_1019, FraEuI1c_3822, FraEuI1c_4422, FraEuI1c_5548; acetolactate synthase I/III small subunit: FraEuI1c_1018.
Step 2: (S)-2-Acetolactate <=> 3-Hydroxy-3-methyl-2-oxobutanoic acid (R05071, EC 1.1.1.86). Catalysed by ketol-acid reductoisomerase: FraEuI1c_1017.
Step 3: 3-Hydroxy-3-methyl-2-oxobutanoic acid => (R)-2,3-Dihydroxy-3-methylbutanoate. (R)-2,3-Dihydroxy-3-methylbutanoate + NADP+ <=> 3-Hydroxy-3-methyl-2-oxobutanoic acid + NADPH + H+ (R04440, EC 1.1.1.86). Catalysed by ketol-acid reductoisomerase: FraEuI1c_1017.
* Alternative to steps 2-3: (S)-2-Acetolactate => (R)-2,3-Dihydroxy-3-methylbutanoate. (R)-2,3-Dihydroxy-3-methylbutanoate + NADP+ <=> (S)-2-Acetolactate + NADPH + H+ (R04439, EC 1.1.1.86). Catalysed by ketol-acid reductoisomerase: FraEuI1c_1017.
Step 4: (R)-2,3-Dihydroxy-3-methylbutanoate <=> 3-Methyl-2-oxobutanoic acid. (R)-2,3-Dihydroxy-3-methylbutanoate <=> 3-Methyl-2-oxobutanoic acid + H2O (R04441, EC 4.2.1.9). Catalysed by dihydroxy-acid dehydratase: FraEuI1c_7156.
Step 5: 3-Methyl-2-oxobutanoic acid <=> L-Valine. L-Valine + 2-Oxoglutarate <=> 3-Methyl-2-oxobutanoic acid + L-Glutamate (R01214, EC 2.6.1.42). Catalysed by branched-chain amino acid aminotransferase: FraEuI1c_1024.
Step 6: New starting compound: 2-Oxobutanoate <=> (S)-2-Aceto-2-hydroxybutanoate. Pyruvate + 2-Oxobutanoate <=> (S)-2-Aceto-2-hydroxybutanoate + CO2 (R08648, EC 2.2.1.6). Catalysed by acetolactate synthase I/II/III large subunit: FraEuI1c_1019, FraEuI1c_3822, FraEuI1c_4422, FraEuI1c_5548; acetolactate synthase I/III small subunit: FraEuI1c_1018.
Step 7: (S)-2-Aceto-2-hydroxybutanoate <=> (R)-3-Hydroxy-3-methyl-2-oxopentanoate (R05069, EC 1.1.1.86). Catalysed by ketol-acid reductoisomerase: FraEuI1c_1017.
Step 8: (R)-3-Hydroxy-3-methyl-2-oxopentanoate => (R)-2,3-Dihydroxy-3-methylpentanoate. (R)-2,3-Dihydroxy-3-methylpentanoate + NADP+ <=> (R)-3-Hydroxy-3-methyl-2-oxopentanoate + NADPH + H+ (R05068, EC 1.1.1.86). Catalysed by ketol-acid reductoisomerase: FraEuI1c_1017.
Step 9: (R)-2,3-Dihydroxy-3-methylpentanoate <=> (S)-3-Methyl-2-oxopentanoic acid. (R)-2,3-Dihydroxy-3-methylpentanoate <=> (S)-3-Methyl-2-oxopentanoic acid + H2O (R05070, EC 4.2.1.9). Catalysed by dihydroxy-acid dehydratase: FraEuI1c_7156.
Step 10: (S)-3-Methyl-2-oxopentanoic acid <=> L-Isoleucine. L-Isoleucine + 2-Oxoglutarate <=> (S)-3-Methyl-2-oxopentanoic acid + L-Glutamate (R02199, EC 2.6.1.42). Catalysed by branched-chain amino acid aminotransferase: FraEuI1c_1024.

## Glycolysis (Embden-Meyerhof pathway), glucose => pyruvate (module M00001, complete in this genome)
Step 1: alpha-D-Glucose <=> alpha-D-Glucose 6-phosphate. ATP + alpha-D-Glucose <=> ADP + alpha-D-Glucose 6-phosphate (R01786, EC 2.7.1.2). Catalysed by glucokinase: FraEuI1c_0041, FraEuI1c_0990, FraEuI1c_1808, FraEuI1c_2586, FraEuI1c_3026. Alternatively: Polyphosphate + alpha-D-Glucose <=> Polyphosphate + alpha-D-Glucose 6-phosphate (R02189, EC 2.7.1.63). Catalysed by polyphosphate glucokinase: FraEuI1c_1176.
Step 2: alpha-D-Glucose 6-phosphate <=> D-Fructose 6-phosphate. Reaction R13199 (FraEuI1c_7134, FraEuI1c_6059), as in step 9 of module M00004.
Step 3: D-Fructose 6-phosphate <=> D-Fructose 1,6-bisphosphate. ATP + D-Fructose 6-phosphate <=> ADP + D-Fructose 1,6-bisphosphate (R00756, EC 2.7.1.11). Catalysed by 6-phosphofructokinase 1: FraEuI1c_4705; ATP-dependent phosphofructokinase / diphosphate-dependent phosphofructokinase: FraEuI1c_1820.
Step 4: D-Fructose 1,6-bisphosphate <=> Glycerone phosphate + D-Glyceraldehyde 3-phosphate (R01068, EC 4.1.2.13). Catalysed by fructose-bisphosphate aldolase, class II: FraEuI1c_0204, FraEuI1c_5586.
Step 5: Glycerone phosphate <=> D-Glyceraldehyde 3-phosphate. D-Glyceraldehyde 3-phosphate <=> Glycerone phosphate (R01015, EC 5.3.1.1). Catalysed by triosephosphate isomerase (TIM): FraEuI1c_4877.
Step 6: D-Glyceraldehyde 3-phosphate <=> 3-Phospho-D-glyceroyl phosphate. D-Glyceraldehyde 3-phosphate + Orthophosphate + NAD+ <=> 3-Phospho-D-glyceroyl phosphate + NADH + H+ (R01061, EC 1.2.1.12). Catalysed by glyceraldehyde 3-phosphate dehydrogenase (phosphorylating): FraEuI1c_4879.
Step 7: 3-Phospho-D-glyceroyl phosphate <=> 3-Phospho-D-glycerate. ATP + 3-Phospho-D-glycerate <=> ADP + 3-Phospho-D-glyceroyl phosphate (R01512, EC 2.7.2.3). Catalysed by phosphoglycerate kinase: FraEuI1c_4878.
Step 8: 3-Phospho-D-glycerate <=> 2-Phospho-D-glycerate. 2-Phospho-D-glycerate <=> 3-Phospho-D-glycerate (R01518, EC 5.4.2.11). Catalysed by 2,3-bisphosphoglycerate-dependent phosphoglycerate mutase: FraEuI1c_6326.
Step 9: 2-Phospho-D-glycerate <=> Phosphoenolpyruvate. 2-Phospho-D-glycerate <=> Phosphoenolpyruvate + H2O (R00658, EC 4.2.1.11). Catalysed by enolase 1/2/3: FraEuI1c_0652.
Step 10: Phosphoenolpyruvate <=> Pyruvate. ATP + Pyruvate <=> ADP + Phosphoenolpyruvate (R00200, EC 2.7.1.40). Catalysed by pyruvate kinase: FraEuI1c_4833.

## Histidine biosynthesis, PRPP => histidine (module M00026, complete in this genome)
Step 1: 5-Phospho-alpha-D-ribose 1-diphosphate <=> 1-(5-Phospho-D-ribosyl)-ATP. 1-(5-Phospho-D-ribosyl)-ATP + Diphosphate <=> ATP + 5-Phospho-alpha-D-ribose 1-diphosphate (R01071, EC 2.4.2.17). Catalysed by ATP phosphoribosyltransferase: FraEuI1c_0304.
Step 2: 1-(5-Phospho-D-ribosyl)-ATP <=> Phosphoribosyl-AMP. 1-(5-Phospho-D-ribosyl)-ATP + H2O <=> Phosphoribosyl-AMP + Diphosphate (R04035, EC 3.6.1.31). Catalysed by phosphoribosyl-ATP pyrophosphohydrolase: FraEuI1c_0303.
Step 3: Phosphoribosyl-AMP <=> 5-(5-Phospho-D-ribosylaminoformimino)-1-(5-phosphoribosyl)-imidazole-4-carboxamide. Phosphoribosyl-AMP + H2O <=> 5-(5-Phospho-D-ribosylaminoformimino)-1-(5-phosphoribosyl)-imidazole-4-carboxamide (R04037, EC 3.5.4.19). Catalysed by phosphoribosyl-AMP cyclohydrolase: FraEuI1c_4975.
Step 4: 5-(5-Phospho-D-ribosylaminoformimino)-1-(5-phosphoribosyl)-imidazole-4-carboxamide <=> N-(5'-Phospho-D-1'-ribulosylformimino)-5-amino-1-(5''-phospho-D-ribosyl)-4-imidazolecarboxamide (R04640, EC 5.3.1.16). Catalysed by phosphoribosyl isomerase A: FraEuI1c_4984.
Step 5: N-(5'-Phospho-D-1'-ribulosylformimino)-5-amino-1-(5''-phospho-D-ribosyl)-4-imidazolecarboxamide <=> D-erythro-1-(Imidazol-4-yl)glycerol 3-phosphate. N-(5'-Phospho-D-1'-ribulosylformimino)-5-amino-1-(5''-phospho-D-ribosyl)-4-imidazolecarboxamide + L-Glutamine <=> D-erythro-1-(Imidazol-4-yl)glycerol 3-phosphate + 1-(5'-Phosphoribosyl)-5-amino-4-imidazolecarboxamide + L-Glutamate (R04558, EC 4.3.2.10). Catalysed by imidazole glycerol-phosphate synthase subunit HisF: FraEuI1c_4983; imidazole glycerol-phosphate synthase subunit HisH: FraEuI1c_4990.
Step 6: D-erythro-1-(Imidazol-4-yl)glycerol 3-phosphate <=> 3-(Imidazol-4-yl)-2-oxopropyl phosphate. D-erythro-1-(Imidazol-4-yl)glycerol 3-phosphate <=> 3-(Imidazol-4-yl)-2-oxopropyl phosphate + H2O (R03457, EC 4.2.1.19). Catalysed by imidazoleglycerol-phosphate dehydratase: FraEuI1c_4991.
Step 7: 3-(Imidazol-4-yl)-2-oxopropyl phosphate <=> L-Histidinol phosphate. L-Histidinol phosphate + 2-Oxoglutarate <=> 3-(Imidazol-4-yl)-2-oxopropyl phosphate + L-Glutamate (R03243, EC 2.6.1.9). Catalysed by histidinol-phosphate aminotransferase: FraEuI1c_4992.
Step 8: L-Histidinol phosphate <=> L-Histidinol. L-Histidinol phosphate + H2O <=> L-Histidinol + Orthophosphate (R03013, EC 3.1.3.15). Catalysed by histidinol-phosphatase: FraEuI1c_0789.
Step 9: L-Histidinol <=> L-Histidinal. L-Histidinol + NAD+ <=> L-Histidinal + NADH + H+ (R03012, EC 1.1.1.23). Catalysed by histidinol dehydrogenase: FraEuI1c_4994.
Step 10: L-Histidinal <=> L-Histidine. L-Histidinal + H2O + NAD+ <=> L-Histidine + NADH + H+ (R01163, EC 1.1.1.23). Catalysed by histidinol dehydrogenase: FraEuI1c_4994.

## Lysine biosynthesis, succinyl-DAP pathway, aspartate => lysine (module M00016, complete in this genome)
Step 1: L-Aspartate <=> 4-Phospho-L-aspartate. ATP + L-Aspartate <=> ADP + 4-Phospho-L-aspartate (R00480, EC 2.7.2.4). Catalysed by aspartate kinase: FraEuI1c_6876.
Step 2: 4-Phospho-L-aspartate <=> L-Aspartate 4-semialdehyde. L-Aspartate 4-semialdehyde + Orthophosphate + NADP+ <=> 4-Phospho-L-aspartate + NADPH + H+ (R02291, EC 1.2.1.11). Catalysed by aspartate-semialdehyde dehydrogenase: FraEuI1c_6877.
Step 3: L-Aspartate 4-semialdehyde <=> (2S,4S)-4-Hydroxy-2,3,4,5-tetrahydrodipicolinate. L-Aspartate 4-semialdehyde + Pyruvate <=> (2S,4S)-4-Hydroxy-2,3,4,5-tetrahydrodipicolinate + H2O (R10147, EC 4.3.3.7). Catalysed by 4-hydroxy-tetrahydrodipicolinate synthase: FraEuI1c_1122.
Step 4: (2S,4S)-4-Hydroxy-2,3,4,5-tetrahydrodipicolinate <=> 2,3,4,5-Tetrahydrodipicolinate. 2,3,4,5-Tetrahydrodipicolinate + NAD+ + H2O <=> (2S,4S)-4-Hydroxy-2,3,4,5-tetrahydrodipicolinate + NADH + H+ (R04198, EC 1.17.1.8). Catalysed by 4-hydroxy-tetrahydrodipicolinate reductase: FraEuI1c_1111. Alternatively: 2,3,4,5-Tetrahydrodipicolinate + NADP+ + H2O <=> (2S,4S)-4-Hydroxy-2,3,4,5-tetrahydrodipicolinate + NADPH + H+ (R04199, EC 1.17.1.8). Catalysed by 4-hydroxy-tetrahydrodipicolinate reductase: FraEuI1c_1111.
Step 5: 2,3,4,5-Tetrahydrodipicolinate <=> N-Succinyl-2-L-amino-6-oxoheptanedioate. Succinyl-CoA + 2,3,4,5-Tetrahydrodipicolinate + H2O <=> CoA + N-Succinyl-2-L-amino-6-oxoheptanedioate (R04365, EC 2.3.1.117). Catalysed by 2,3,4,5-tetrahydropyridine-2,6-dicarboxylate N-succinyltransferase: FraEuI1c_0713.
Step 6: N-Succinyl-2-L-amino-6-oxoheptanedioate <=> N-Succinyl-LL-2,6-diaminoheptanedioate. N-Succinyl-LL-2,6-diaminoheptanedioate + 2-Oxoglutarate <=> N-Succinyl-2-L-amino-6-oxoheptanedioate + L-Glutamate (R04475, EC 2.6.1.17). Catalysed by acetylornithine/N-succinyldiaminopimelate aminotransferase: FraEuI1c_1715.
Step 7: N-Succinyl-LL-2,6-diaminoheptanedioate <=> LL-2,6-Diaminoheptanedioate. N-Succinyl-LL-2,6-diaminoheptanedioate + H2O <=> Succinate + LL-2,6-Diaminoheptanedioate (R02734, EC 3.5.1.18). Catalysed by succinyl-diaminopimelate desuccinylase: FraEuI1c_0714.
Step 8: LL-2,6-Diaminoheptanedioate <=> meso-2,6-Diaminoheptanedioate (R02735, EC 5.1.1.7). Catalysed by diaminopimelate epimerase: FraEuI1c_1147.
Step 9: meso-2,6-Diaminoheptanedioate <=> L-Lysine. meso-2,6-Diaminoheptanedioate <=> L-Lysine + CO2 (R00451, EC 4.1.1.20). Catalysed by diaminopimelate decarboxylase: FraEuI1c_0922, FraEuI1c_5993.

## Cobalamin biosynthesis, cobyrinate a,c-diamide => cobalamin (module M00122, complete in this genome)
Step 1: Cob(II)yrinate a,c diamide <=> Adenosyl cobyrinate a,c diamide. 2 ATP + 2 Cob(II)yrinate a,c diamide + [Reduced NADPH---hemoprotein reductase] <=> 2 Triphosphate + 2 Adenosyl cobyrinate a,c diamide + [Oxidized NADPH---hemoprotein reductase] (R12184, EC 2.5.1.17). Catalysed by cob(I)alamin adenosyltransferase: FraEuI1c_0942; cob(I)alamin adenosyltransferase: FraEuI1c_0474.
Step 2: Adenosyl cobyrinate a,c diamide <=> Adenosyl cobyrinate hexaamide. Adenosyl cobyrinate a,c diamide + 4 L-Glutamine + 4 ATP + 4 H2O <=> Adenosyl cobyrinate hexaamide + 4 L-Glutamate + 4 Orthophosphate + 4 ADP (R05225, EC 6.3.5.10). Catalysed by adenosylcobyric acid synthase: FraEuI1c_0477.
Step 3: Adenosyl cobyrinate hexaamide <=> Adenosyl cobinamide. ATP + Adenosyl cobyrinate hexaamide + (R)-1-Aminopropan-2-ol <=> ADP + Orthophosphate + Adenosyl cobinamide (R07302, EC 6.3.1.10). Catalysed by adenosylcobinamide-phosphate synthase: FraEuI1c_0476.
Step 4: Adenosyl cobinamide <=> Adenosyl cobinamide phosphate. Adenosyl cobinamide + ATP <=> Adenosyl cobinamide phosphate + ADP (R05221, EC 2.7.1.156). Catalysed by adenosylcobinamide kinase / adenosylcobinamide-phosphate guanylyltransferase: FraEuI1c_5213. Alternatively: Adenosyl cobinamide + GTP <=> Adenosyl cobinamide phosphate + GDP (R06558, EC 2.7.1.156). Catalysed by adenosylcobinamide kinase / adenosylcobinamide-phosphate guanylyltransferase: FraEuI1c_5213.
* Alternative to steps 3-4: Adenosyl cobyrinate hexaamide <=> Adenosyl cobinamide phosphate. Adenosyl cobyrinate hexaamide + D-1-Aminopropan-2-ol O-phosphate + ATP <=> Adenosyl cobinamide phosphate + ADP + Orthophosphate (R06529, EC 6.3.1.10). Catalysed by adenosylcobinamide-phosphate synthase: FraEuI1c_0476.
Step 5: Adenosyl cobinamide phosphate <=> Adenosine-GDP-cobinamide. Adenosyl cobinamide phosphate + GTP <=> Adenosine-GDP-cobinamide + Diphosphate (R05222, EC 2.7.7.62). Catalysed by adenosylcobinamide kinase / adenosylcobinamide-phosphate guanylyltransferase: FraEuI1c_5213.
Step 6: New starting compound: Dimethylbenzimidazole <=> N1-(5-Phospho-alpha-D-ribosyl)-5,6-dimethylbenzimidazole. Nicotinate D-ribonucleotide + Dimethylbenzimidazole <=> Nicotinate + N1-(5-Phospho-alpha-D-ribosyl)-5,6-dimethylbenzimidazole + H+ (R04148, EC 2.4.2.21). Catalysed by nicotinate-nucleotide--dimethylbenzimidazole phosphoribosyltransferase: FraEuI1c_1772, FraEuI1c_5215.
Step 7: N1-(5-Phospho-alpha-D-ribosyl)-5,6-dimethylbenzimidazole <=> alpha-Ribazole. N1-(5-Phospho-alpha-D-ribosyl)-5,6-dimethylbenzimidazole + H2O <=> alpha-Ribazole + Orthophosphate (R04594, EC 3.1.3.73). Catalysed by ribonuclease H / adenosylcobalamin/alpha-ribazole phosphatase: FraEuI1c_3524.
Step 8: Adenosine-GDP-cobinamide + alpha-Ribazole <=> Cobamide coenzyme. Cobamide coenzyme + GMP <=> Adenosine-GDP-cobinamide + alpha-Ribazole (R05223, EC 2.7.8.26). Catalysed by adenosylcobinamide-GDP ribazoletransferase: FraEuI1c_5214.

## Leucine degradation, leucine => acetoacetate + acetyl-CoA (module M00036, complete in this genome)
Step 1: L-Leucine <=> 4-Methyl-2-oxopentanoate. L-Leucine + 2-Oxoglutarate <=> 4-Methyl-2-oxopentanoate + L-Glutamate (R01090, EC 2.6.1.42). Catalysed by branched-chain amino acid aminotransferase: FraEuI1c_1024.
